One subsystem of BPE_RA12 (Devlin-Moyer/macaw), a genome-scale metabolic model of an organism or community that the file does not name: 20 reactions and 16 genes.

1. 5-aminolevulinate hydro-lyase (adding 5-aminolevulinate and cyclizing; porphobilinogen-forming), EC 4.2.1.24
   2 5-Aminolevulinate ⇌ 2 H2O + Porphobilinogen  (system)
   Genes: BP3648

2. porphobilinogen:(4-[2-carboxyethyl]-3-[carboxymethyl]pyrrol-2-yl)methyltransferase (hydrolysing);, EC 2.5.1.61
   H2O + 4 Porphobilinogen ⇌ 4 Ammonia + Hydroxymethylbilane  (system)
   Genes: BP2537

3. Hydroxymethylbilane hydro-lyase(cyclizing), EC 4.2.1.75
   Hydroxymethylbilane ⇌ H2O + Uroporphyrinogen III  (system)
   Genes: BP2536

4. S-adenosyl-L-methionine:uroporphyrin-III C-methyltransferase, EC 2.1.1.107
   2 S-Adenosyl-L-methionine + Uroporphyrinogen III ⇌ 2 S-Adenosyl-L-homocysteine + Precorrin 2  (system)
   Genes: BP1055 or BP2535

5. S-Adenosyl-L-methionine:uroporphyrin-III C-methyltransferase, EC 1.3.1.76
   NAD+ + Precorrin 2 ⇌ NADH + H+ + Sirohydrochlorin  (system)
   Genes: BP1055

6. S-Adenosyl-L-methionine:uroporphyrin-III C-methyltransferase, EC 4.99.1.4
   2 H+ + Siroheme ⇌ Sirohydrochlorin + Fe2+  (system)
   Genes: BP1055

7. Fe(II):oxygen oxidoreductase;, EC 1.16.3.1
   Oxygen + 4 H+ + 4 Fe2+ → 2 H2O + 4 Fe3+  (system)
   Genes: BP0174 or BP0546

8. protoheme ferro-lyase (protoporphyrin-forming), EC 4.99.1.1
   Protoporphyrin + Fe2+ ⇌ Heme + 2 H+  (system)
   Genes: BP2503

9. protoheme IX farnesyltransferase, EC 2.5.1.-
   H2O + Heme + trans,trans-Farnesyl diphosphate ⇌ Diphosphate + Heme O  (system)
   Genes: BP3735

10. rxn05121
   Heme O ⇌ Heme A  (system)
   Genes: BP3736

11. Fe-coproporphyrin-III ferro-lyase (coproporphyrin-III-forming), EC 4.99.1.9
   2 H+ + Fe-coproporphyrin III ⇌ Coproporphyrin III + Fe2+  (system)
   Genes: BP2503

12. Uroporphyrinogen-III carboxy-lyase, EC 4.1.1.37
   Uroporphyrinogen III ⇌ 4 CO2 + Coproporphyrinogen III  (system)
   Genes: BP3291

13. Coproporphyrinogen:oxygen oxidoreductase(decarboxylating), EC 1.3.3.3
   Oxygen + Coproporphyrinogen III ⇌ 2 H2O + 2 CO2 + Protoporphyrinogen IX  (system)
   Genes: BP2310

14. ATP:cob(I)alamin Co-beta-adenosyltransferase, EC 2.5.1.17
   ATP + Cob(I)alamin ⇌ Cobamide coenzyme + Triphosphate  (system)
   Genes: BP3090

15. ATP:cob(I)yrinic acid-a,c-diamide Cobeta-adenosyltransferase, EC 2.5.1.17
   ATP + Cob(I)yrinate a,c diamide ⇌ Triphosphate + Adenosyl cobyrinate a,c diamide  (system)
   Genes: BP3090

16. (S)-4-Amino-5-oxopentanoate 4,5-aminomutase, EC 5.4.3.8
   5-Aminolevulinate ⇌ (S)-4-Amino-5-oxopentanoate  (system)
   Genes: BP0315

17. L-glutamate-semialdehyde: NADP+ oxidoreductase(L-glutamyl-tRNA(Glu)-forming), EC 1.2.1.70
   NADPH + H+ + L-Glutamyl-tRNA(Glu) ⇌ NADP+ + tRNA(Glu) + (S)-4-Amino-5-oxopentanoate  (system)
   Genes: BP0677

18. L-glutamate:tRNA(Glu) ligase (AMP-forming), EC 6.1.1.17, 6.1.1.24
   ATP + L-Glutamate + tRNA(Glu) ⇌ Diphosphate + AMP + L-Glutamyl-tRNA(Glu)  (system)
   Genes: BP2978

19. Uroporphyrinogen I carboxy-lyase, EC 4.1.1.37
   Uroporphyrinogen I ⇌ 4 CO2 + Coproporphyrinogen I  (system)
   Genes: BP3291

20. ATP:cobinamide Cobeta-adenosyltransferase, EC 2.5.1.17
   ATP + Cobinamide → Triphosphate + Adenosyl cobinamide  (system)
   Genes: BP3090

Subsystem: Porphyrin and chlorophyll metabolism